Pathway: Metabolic pathways - Microvirga ossetica (part 3 of 9)
KEGG pathway moc01100
Organism: Microvirga ossetica (Prokaryotes > Bacteria > Alphaproteobacteria > Microvirga)
The steps and any description are KEGG's general ones. This genome's genes are matched to them by orthology.

## Methionine degradation (module M00035, complete in this genome)
4) L-Serine + L-Homocysteine <=> L-Cystathionine. L-Serine + L-Homocysteine <=> L-Cystathionine + H2O (R01290, EC 4.2.1.22). Catalysed by cystathionine beta-synthase: BB934_02750.

## Adenine ribonucleotide biosynthesis, IMP => ADP,ATP (module M00049, complete in this genome)
1) IMP <=> N6-(1,2-Dicarboxyethyl)-AMP. GTP + IMP + L-Aspartate <=> GDP + Orthophosphate + N6-(1,2-Dicarboxyethyl)-AMP (R01135, EC 6.3.4.4). Catalysed by adenylosuccinate synthase: BB934_08360.
2) N6-(1,2-Dicarboxyethyl)-AMP <=> AMP. N6-(1,2-Dicarboxyethyl)-AMP <=> Fumarate + AMP (R01083, EC 4.3.2.2). Catalysed by adenylosuccinate lyase: BB934_20415.
3) AMP <=> ADP. ATP + AMP <=> 2 ADP (R00127, EC 2.7.4.3). Catalysed by adenylate kinase: BB934_21020, BB934_44755.
4) ADP <=> ATP. ATP + NDP <=> ADP + Nucleoside triphosphate (R00331, EC 2.7.4.6). Catalysed by nucleoside-diphosphate kinase: BB934_23280.

## Glycine cleavage system (module M00621, complete in this genome)
1) Glycine + Lipoylprotein <=> [Protein]-S8-aminomethyldihydrolipoyllysine + CO2 (R03425, EC 1.4.4.2). Catalysed by glycine cleavage system P protein (glycine dehydrogenase) subunit 1: BB934_05965; glycine cleavage system P protein (glycine dehydrogenase) subunit 2: BB934_05960.
2) [Protein]-S8-aminomethyldihydrolipoyllysine + Tetrahydrofolate <=> Dihydrolipoylprotein + 5,10-Methylenetetrahydrofolate + Ammonia (R04125, EC 2.1.2.10). Catalysed by glycine cleavage system T protein (aminomethyltransferase): gcvT (BB934_05980).
3) Dihydrolipoylprotein <=> Lipoylprotein. Dihydrolipoylprotein + NAD+ <=> Lipoylprotein + NADH + H+ (R03815, EC 1.8.1.4). Catalysed by dihydrolipoyl dehydrogenase: BB934_14075, BB934_16045, BB934_27355, BB934_33620.
4) From the substrate of step 2: Glycine + Tetrahydrofolate <=> Ammonia + 5,10-Methylenetetrahydrofolate. Glycine + Tetrahydrofolate + NAD+ <=> 5,10-Methylenetetrahydrofolate + Ammonia + CO2 + NADH + H+ (R01221, EC 1.4.1.27). Catalysed by glycine cleavage system P protein (glycine dehydrogenase) subunit 1: BB934_05965; glycine cleavage system P protein (glycine dehydrogenase) subunit 2: BB934_05960; dihydrolipoyl dehydrogenase: BB934_14075, BB934_16045, BB934_27355, BB934_33620; glycine cleavage system T protein (aminomethyltransferase): gcvT; glycine cleavage system H protein: BB934_05975.

## Leucine biosynthesis, 2-oxoisovalerate => 2-oxoisocaproate (module M00432, complete in this genome)
1) 3-Methyl-2-oxobutanoic acid + Acetyl-CoA <=> alpha-Isopropylmalate. alpha-Isopropylmalate + CoA <=> Acetyl-CoA + 3-Methyl-2-oxobutanoic acid + H2O (R01213, EC 2.3.3.13). Catalysed by 2-isopropylmalate synthase: BB934_04080, BB934_19435.
2) alpha-Isopropylmalate => (2R,3S)-3-Isopropylmalate. alpha-Isopropylmalate <=> 2-Isopropylmaleate + H2O (R03968, EC 4.2.1.33). Catalysed by 3-isopropylmalate/(R)-2-methylmalate dehydratase large subunit: BB934_13150; 3-isopropylmalate/(R)-2-methylmalate dehydratase small subunit: BB934_13185. Then: (2R,3S)-3-Isopropylmalate <=> 2-Isopropylmaleate + H2O (R04001, EC 4.2.1.33). Catalysed by 3-isopropylmalate/(R)-2-methylmalate dehydratase large subunit: BB934_13150; 3-isopropylmalate/(R)-2-methylmalate dehydratase small subunit: BB934_13185.
3) (2R,3S)-3-Isopropylmalate <=> 4-Methyl-2-oxopentanoate. (2R,3S)-3-Isopropylmalate + NAD+ <=> (2S)-2-Isopropyl-3-oxosuccinate + NADH + H+ (R04426, EC 1.1.1.85). Catalysed by 3-isopropylmalate dehydrogenase: BB934_13225. Then: 4-Methyl-2-oxopentanoate + CO2 <=> (2S)-2-Isopropyl-3-oxosuccinate (R01652). Non-enzymatic.

## Fatty acid biosynthesis, initiation (module M00082, complete in this genome)
1) Acetyl-CoA <=> Malonyl-CoA. ATP + Acetyl-CoA + HCO3- <=> ADP + Orthophosphate + Malonyl-CoA (R00742, EC 6.4.1.2). Catalysed by acetyl-CoA carboxylase, biotin carboxylase subunit: BB934_01685, BB934_31950; acetyl-CoA carboxylase carboxyl transferase subunit alpha: BB934_14845; acetyl-CoA carboxylase carboxyl transferase subunit beta: BB934_11345, BB934_38730; acetyl-CoA carboxylase biotin carboxyl carrier protein: BB934_01680, BB934_31935, BB934_31955.
2) Malonyl-CoA <=> Malonyl-[acyl-carrier protein]. Malonyl-CoA + Acyl-carrier protein <=> CoA + Malonyl-[acyl-carrier protein] (R01626, EC 2.3.1.39). Catalysed by [acyl-carrier-protein] S-malonyltransferase: BB934_22670.
3) From the substrate of step 1: Acetyl-CoA <=> Acetyl-[acyl-carrier protein]. Reaction R01624. No gene is listed for this step.
4) Acetyl-[acyl-carrier protein] + Malonyl-[acyl-carrier protein] <=> Acetoacetyl-[acp]. Reaction R04355 (BB934_12475, BB934_13325, BB934_13330, BB934_22685), as in step 1 of module M00083.
Alternative to steps 3-4: Acetyl-CoA + Malonyl-[acyl-carrier protein] <=> Acetoacetyl-[acp]. Acetyl-CoA + Malonyl-[acyl-carrier protein] <=> Acetoacetyl-[acp] + CoA + CO2 (R10707, EC 2.3.1.180). Catalysed by 3-oxoacyl-[acyl-carrier-protein] synthase III: BB934_27005.

## dTDP-L-Rha biosynthesis, Glc-1P => dTDP-L-Rha (module M00793, complete in this genome)
1) D-Glucose 1-phosphate <=> dTDP-glucose. dTTP + D-Glucose 1-phosphate <=> Diphosphate + dTDP-glucose (R02328, EC 2.7.7.24). Catalysed by glucose-1-phosphate thymidylyltransferase: BB934_05290, BB934_15970.
2) dTDP-glucose <=> dTDP-4-oxo-6-deoxy-D-glucose. dTDP-glucose <=> dTDP-4-oxo-6-deoxy-D-glucose + H2O (R06513, EC 4.2.1.46). Catalysed by dTDP-glucose 4,6-dehydratase: BB934_05300, BB934_15960.
3) dTDP-4-oxo-6-deoxy-D-glucose <=> dTDP-4-dehydro-beta-L-rhamnose (R06514, EC 5.1.3.13). Catalysed by dTDP-4-dehydrorhamnose 3,5-epimerase: BB934_05295, BB934_15955.
4) dTDP-4-dehydro-beta-L-rhamnose <=> dTDP-L-rhamnose. dTDP-L-rhamnose + NADP+ <=> dTDP-4-dehydro-beta-L-rhamnose + NADPH + H+ (R02777, EC 1.1.1.133). Catalysed by dTDP-4-dehydrorhamnose reductase: BB934_08065, BB934_15965.

## Lipoic acid biosynthesis, plants and bacteria, octanoyl-ACP => dihydrolipoyl-E2/H (module M00881, complete in this genome)
1) Octanoyl-[acp] <=> [Lipoyl-carrier protein E2]-N6-octanoyl-L-lysine. Octanoyl-[acp] + Lipoyl-carrier protein E2 <=> [Lipoyl-carrier protein E2]-N6-octanoyl-L-lysine + Acyl-carrier protein (R12427, EC 2.3.1.181). Catalysed by lipoyl(octanoyl) transferase: BB934_21220.
2) [Lipoyl-carrier protein E2]-N6-octanoyl-L-lysine <=> Enzyme N6-(dihydrolipoyl)lysine. [Lipoyl-carrier protein E2]-N6-octanoyl-L-lysine + [Fe-S] cluster scaffold protein carrying a [4Fe-4S]2+ cluster + 2 S-Adenosyl-L-methionine + 2 Reduced [2Fe-2S] ferredoxin + 8 H+ <=> Enzyme N6-(dihydrolipoyl)lysine + [Fe-S] cluster scaffold protein + 2 Hydrogen sulfide + 4 Fe2+ + 2 L-Methionine + 2 5'-Deoxyadenosine + 2 Oxidized [2Fe-2S] ferredoxin (R12423, EC 2.8.1.8). Catalysed by lipoyl synthase: BB934_27370.
3) From the substrate of step 1: Octanoyl-[acp] <=> [Glycine cleavage system H]-N6-octanoyl-L-lysine. Octanoyl-[acp] + Glycine cleavage system H <=> [Glycine cleavage system H]-N6-octanoyl-L-lysine + Acyl-carrier protein (R12428, EC 2.3.1.181). Catalysed by lipoyl(octanoyl) transferase: BB934_21220.
4) [Glycine cleavage system H]-N6-octanoyl-L-lysine <=> Dihydrolipoylprotein. [Glycine cleavage system H]-N6-octanoyl-L-lysine + [Fe-S] cluster scaffold protein carrying a [4Fe-4S]2+ cluster + 2 S-Adenosyl-L-methionine + 2 Reduced [2Fe-2S] ferredoxin + 8 H+ <=> Dihydrolipoylprotein + [Fe-S] cluster scaffold protein + 2 Hydrogen sulfide + 4 Fe2+ + 2 L-Methionine + 2 5'-Deoxyadenosine + 2 Oxidized [2Fe-2S] ferredoxin (R12424, EC 2.8.1.8). Catalysed by lipoyl synthase: BB934_27370.

## Guanine ribonucleotide degradation, GMP => Urate (module M00959, complete in this genome)
1) GMP <=> Guanosine. GMP + H2O <=> Guanosine + Orthophosphate (R01227, EC 3.1.3.5). Catalysed by 5'/3'-nucleotidase: BB934_23475; 5'-nucleotidase / UDP-sugar diphosphatase: BB934_09130.
2) Guanosine <=> Guanine. Guanosine + Orthophosphate <=> Guanine + alpha-D-Ribose 1-phosphate (R02147, EC 2.4.2.1). Catalysed by purine-nucleoside phosphorylase: BB934_17390; purine-nucleoside/S-methyl-5'-thioadenosine phosphorylase / adenosine deaminase: BB934_18260.
3) Guanine <=> Xanthine. Guanine + H2O <=> Xanthine + Ammonia (R01676, EC 3.5.4.3). Catalysed by guanine deaminase: BB934_04305.
4) Xanthine <=> Urate. Reaction R02103 (BB934_01005, BB934_32585, BB934_34710, BB934_34900, BB934_37035, BB934_37275, BB934_01010, BB934_32590, BB934_34715, BB934_34905, BB934_37040, BB934_37270, BB934_04320, BB934_04315, BB934_01015, BB934_32595, BB934_34720, BB934_34910, BB934_37045, BB934_37265), as in step 7 of module M00958.

## Ectoine degradation, ectoine => aspartate (module M00919, complete in this genome)
1) Ectoine <=> N(alpha)-Acetyl-L-2,4-diaminobutyrate. Ectoine + H2O <=> N(alpha)-Acetyl-L-2,4-diaminobutyrate (R09800, EC 3.5.4.44). Catalysed by ectoine hydrolase: BB934_24610.
2) N(alpha)-Acetyl-L-2,4-diaminobutyrate <=> L-2,4-Diaminobutanoate. N(alpha)-Acetyl-L-2,4-diaminobutyrate + H2O <=> L-2,4-Diaminobutanoate + Acetate (R09801, EC 3.5.1.125). Catalysed by N2-acetyl-L-2,4-diaminobutanoate deacetylase: BB934_24605.
3) L-2,4-Diaminobutanoate <=> L-Aspartate 4-semialdehyde. L-Glutamate + L-Aspartate 4-semialdehyde <=> 2-Oxoglutarate + L-2,4-Diaminobutanoate (R06977, EC 2.6.1.76). Catalysed by L-2,4-diaminobutyrate transaminase: BB934_24575.
4) L-Aspartate 4-semialdehyde <=> L-Aspartate. L-Aspartate 4-semialdehyde + NAD+ + H2O <=> L-Aspartate + NADH + H+ (R09805, EC 1.2.1.-). Catalysed by aspartate-semialdehyde dehydrogenase: BB934_24580.

## Serine biosynthesis, glycerate-3P => serine (module M00020, complete in this genome)
1) 3-Phospho-D-glycerate <=> 3-Phosphonooxypyruvate. 3-Phospho-D-glycerate + NAD+ <=> 3-Phosphonooxypyruvate + NADH + H+ (R01513, EC 1.1.1.95). Catalysed by D-3-phosphoglycerate dehydrogenase / 2-oxoglutarate reductase: BB934_02665, BB934_08385, BB934_19835.
2) 3-Phosphonooxypyruvate <=> O-Phospho-L-serine. O-Phospho-L-serine + 2-Oxoglutarate <=> 3-Phosphonooxypyruvate + L-Glutamate (R04173, EC 2.6.1.52). Catalysed by phosphoserine aminotransferase: BB934_08390.
3) O-Phospho-L-serine <=> L-Serine. O-Phospho-L-serine + H2O <=> L-Serine + Orthophosphate (R00582, EC 3.1.3.3). Catalysed by phosphoserine phosphatase: BB934_19335.

## Proline biosynthesis, glutamate => proline (module M00015, complete in this genome)
1) L-Glutamate <=> L-Glutamyl 5-phosphate. ATP + L-Glutamate <=> ADP + L-Glutamyl 5-phosphate (R00239, EC 2.7.2.11). Catalysed by glutamate 5-kinase: BB934_09735.
2) L-Glutamyl 5-phosphate <=> L-Glutamate 5-semialdehyde. L-Glutamate 5-semialdehyde + Orthophosphate + NADP+ <=> L-Glutamyl 5-phosphate + NADPH + H+ (R03313, EC 1.2.1.41). Catalysed by glutamate-5-semialdehyde dehydrogenase: BB934_09730.
3) L-Glutamate 5-semialdehyde <=> (S)-1-Pyrroline-5-carboxylate. L-Glutamate 5-semialdehyde <=> (S)-1-Pyrroline-5-carboxylate + H2O (R03314). Non-enzymatic.
4) (S)-1-Pyrroline-5-carboxylate <=> L-Proline. L-Proline + NADP+ <=> (S)-1-Pyrroline-5-carboxylate + NADPH + H+ (R01251, EC 1.5.1.2). Catalysed by pyrroline-5-carboxylate reductase: BB934_18285.

## Propanoyl-CoA metabolism, propanoyl-CoA => succinyl-CoA (module M00741, complete in this genome)
1) Propanoyl-CoA <=> (S)-Methylmalonyl-CoA. ATP + Propanoyl-CoA + HCO3- <=> ADP + Orthophosphate + (S)-Methylmalonyl-CoA (R01859, EC 6.4.1.3). Catalysed by propionyl-CoA carboxylase alpha subunit: BB934_21145; propionyl-CoA carboxylase beta subunit: BB934_21110.
2) (S)-Methylmalonyl-CoA <=> (R)-Methylmalonyl-CoA. (R)-Methylmalonyl-CoA <=> (S)-Methylmalonyl-CoA (R02765, EC 5.1.99.1). Catalysed by methylmalonyl-CoA/ethylmalonyl-CoA epimerase: BB934_27105.
3) (R)-Methylmalonyl-CoA <=> Succinyl-CoA (R00833, EC 5.4.99.2). Catalysed by methylmalonyl-CoA mutase: BB934_04870, BB934_04880.

## UDP-Glc biosynthesis, Glc => UDP-Glc (module M00549, complete in this genome)
1) alpha-D-Glucose <=> alpha-D-Glucose 6-phosphate. ATP + alpha-D-Glucose <=> ADP + alpha-D-Glucose 6-phosphate (R01786, EC 2.7.1.2). Catalysed by glucokinase: BB934_15020.
2) alpha-D-Glucose 6-phosphate <=> D-Glucose 1-phosphate. D-Glucose 1-phosphate <=> alpha-D-Glucose 6-phosphate (R00959, EC 5.4.2.2). Catalysed by phosphoglucomutase: BB934_10370.
3) D-Glucose 1-phosphate <=> UDP-glucose. UTP + D-Glucose 1-phosphate <=> Diphosphate + UDP-glucose (R00289, EC 2.7.7.9). Catalysed by UTP--glucose-1-phosphate uridylyltransferase: BB934_09100.

## Assimilatory nitrate reduction, nitrate => ammonia (module M00531, complete in this genome)
1) Nitrate <=> Nitrite. Nitrite + Acceptor + H2O <=> Nitrate + Reduced acceptor (R00798, EC 1.7.99.-). Catalysed by assimilatory nitrate reductase catalytic subunit: BB934_25250; nitrate reductase (cytochrome): BB934_30935; nitrate reductase (cytochrome), electron transfer subunit: BB934_30940.
2) Nitrite <=> Ammonia. Ammonia + 3 NAD+ + 2 H2O <=> Nitrite + 3 NADH + 3 H+ (R00787, EC 1.7.1.4). Catalysed by nitrite reductase [NAD(P)H] small subunit: BB934_25245; nitrite reductase [NAD(P)H] large subunit: BB934_25240. Alternatively: Ammonia + 3 NADP+ + 2 H2O <=> Nitrite + 3 NADPH + 3 H+ (R00789, EC 1.7.1.4). Catalysed by nitrite reductase [NAD(P)H] small subunit: BB934_25245; nitrite reductase [NAD(P)H] large subunit: BB934_25240.

## Phosphatidylcholine (PC) biosynthesis, PE => PC (module M00091, complete in this genome)
1) Phosphatidylethanolamine <=> Phosphatidyl-N-methylethanolamine. S-Adenosyl-L-methionine + Phosphatidylethanolamine <=> S-Adenosyl-L-homocysteine + Phosphatidyl-N-methylethanolamine (R02056, EC 2.1.1.17). Catalysed by phosphatidylethanolamine/phosphatidyl-N-methylethanolamine N-methyltransferase: BB934_17085, BB934_17815.
2) Phosphatidyl-N-methylethanolamine <=> Phosphatidyl-N-dimethylethanolamine. S-Adenosyl-L-methionine + Phosphatidyl-N-methylethanolamine <=> S-Adenosyl-L-homocysteine + Phosphatidyl-N-dimethylethanolamine (R03424, EC 2.1.1.71). Catalysed by phosphatidylethanolamine/phosphatidyl-N-methylethanolamine N-methyltransferase: BB934_17085, BB934_17815.
3) Phosphatidyl-N-dimethylethanolamine <=> Phosphatidylcholine. S-Adenosyl-L-methionine + Phosphatidyl-N-dimethylethanolamine <=> S-Adenosyl-L-homocysteine + Phosphatidylcholine (R01320, EC 2.1.1.71). Catalysed by phosphatidylethanolamine/phosphatidyl-N-methylethanolamine N-methyltransferase: BB934_17085, BB934_17815.

## Phosphatidylethanolamine (PE) biosynthesis, PA => PS => PE (module M00093, complete in this genome)
1) Phosphatidate <=> CDP-diacylglycerol. CTP + Phosphatidate <=> Diphosphate + CDP-diacylglycerol (R01799, EC 2.7.7.41). Catalysed by phosphatidate cytidylyltransferase: BB934_27175.
2) CDP-diacylglycerol <=> Phosphatidylserine. CDP-diacylglycerol + L-Serine <=> CMP + Phosphatidylserine (R01800, EC 2.7.8.8). Catalysed by CDP-diacylglycerol---serine O-phosphatidyltransferase: BB934_04050.
3) Phosphatidylserine <=> Phosphatidylethanolamine. Phosphatidylserine <=> Phosphatidylethanolamine + CO2 (R02055, EC 4.1.1.65). Catalysed by phosphatidylserine decarboxylase: BB934_04055.

## Arginine biosynthesis, ornithine => arginine (module M00844, complete in this genome)
1) Carbamoyl phosphate + L-Ornithine <=> L-Citrulline. Carbamoyl phosphate + L-Ornithine <=> Orthophosphate + L-Citrulline (R01398, EC 2.1.3.3). Catalysed by ornithine carbamoyltransferase: BB934_07975.
2) L-Citrulline + L-Aspartate <=> N-(L-Arginino)succinate. ATP + L-Citrulline + L-Aspartate <=> AMP + Diphosphate + N-(L-Arginino)succinate (R01954, EC 6.3.4.5). Catalysed by argininosuccinate synthase: BB934_11395.
3) N-(L-Arginino)succinate <=> L-Arginine + Fumarate. N-(L-Arginino)succinate <=> Fumarate + L-Arginine (R01086, EC 4.3.2.1). Catalysed by argininosuccinate lyase: BB934_16295, BB934_17300.

## GDP-Man biosynthesis, Fru-6P => GDP-Man (module M01000, complete in this genome)
1) D-Fructose 6-phosphate <=> D-Mannose 6-phosphate. D-Mannose 6-phosphate <=> D-Fructose 6-phosphate (R00772, EC 5.3.1.8). Catalysed by mannose-1-phosphate guanylyltransferase / mannose-6-phosphate isomerase: BB934_00630.
2) D-Mannose 6-phosphate <=> D-Mannose 1-phosphate (R01818, EC 5.4.2.8). Catalysed by phosphomannomutase: BB934_05330.
3) D-Mannose 1-phosphate <=> GDP-mannose. GTP + D-Mannose 1-phosphate <=> Diphosphate + GDP-mannose (R00885, EC 2.7.7.13). Catalysed by mannose-1-phosphate guanylyltransferase / mannose-6-phosphate isomerase: BB934_00630.

## Cysteine biosynthesis, serine => cysteine (module M00021, complete in this genome)
1) L-Serine <=> O-Acetyl-L-serine. L-Serine + Acetyl-CoA <=> O-Acetyl-L-serine + CoA (R00586, EC 2.3.1.30). Catalysed by serine O-acetyltransferase: BB934_20650.
2) O-Acetyl-L-serine + Hydrogen sulfide <=> L-Cysteine. O-Acetyl-L-serine + Hydrogen sulfide <=> L-Cysteine + Acetate (R00897, EC 2.5.1.47). Catalysed by cysteine synthase: BB934_11035, BB934_11435, BB934_21125.

## Polyamine biosynthesis, arginine => ornithine => putrescine (module M00134, complete in this genome)
1) L-Arginine <=> L-Ornithine. L-Arginine + H2O <=> L-Ornithine + Urea (R00551, EC 3.5.3.1). Catalysed by arginase: BB934_16580.
2) L-Ornithine <=> Putrescine. L-Ornithine <=> Putrescine + CO2 (R00670, EC 4.1.1.17). Catalysed by ornithine decarboxylase: BB934_09245.

## Glutathione biosynthesis, glutamate => glutathione (module M00118, complete in this genome)
1) L-Glutamate <=> gamma-L-Glutamyl-L-cysteine. ATP + L-Glutamate + L-Cysteine <=> ADP + Orthophosphate + gamma-L-Glutamyl-L-cysteine (R00894, EC 6.3.2.2). Catalysed by glutamate---cysteine ligase: BB934_06565; glutamate---cysteine ligase / carboxylate-amine ligase: BB934_06570.
2) gamma-L-Glutamyl-L-cysteine <=> Glutathione. ATP + gamma-L-Glutamyl-L-cysteine + Glycine <=> ADP + Orthophosphate + Glutathione (R00497, EC 6.3.2.3). Catalysed by glutathione synthase: BB934_16980.

## Phosphate acetyltransferase-acetate kinase pathway, acetyl-CoA => acetate (module M00579, complete in this genome)
1) Acetyl-CoA <=> Acetyl phosphate. Acetyl-CoA + Orthophosphate <=> CoA + Acetyl phosphate (R00230, EC 2.3.1.8). Catalysed by phosphate acetyltransferase: BB934_24225, BB934_32990.
2) Acetyl phosphate <=> Acetate. ATP + Acetate <=> ADP + Acetyl phosphate (R00315, EC 2.7.2.1). Catalysed by acetate kinase: BB934_24230.

## CAM (Crassulacean acid metabolism), light (module M00169, complete in this genome)
1) (S)-Malate <=> Pyruvate + CO2. (S)-Malate + NADP+ <=> Pyruvate + CO2 + NADPH + H+ (R00216, EC 1.1.1.40). Catalysed by malate dehydrogenase (oxaloacetate-decarboxylating)(NADP+): BB934_17180, BB934_23400, BB934_33610.
2) Pyruvate <=> Phosphoenolpyruvate. ATP + Pyruvate + Orthophosphate <=> AMP + Phosphoenolpyruvate + Diphosphate (R00206, EC 2.7.9.1). Catalysed by pyruvate, orthophosphate dikinase: BB934_05775.

## Proline degradation, proline => glutamate (module M00970, complete in this genome)
1) L-Proline <=> (S)-1-Pyrroline-5-carboxylate. L-Proline + Quinone <=> (S)-1-Pyrroline-5-carboxylate + Hydroquinone (R01253, EC 1.5.5.2). Catalysed by RHH-type transcriptional regulator, proline utilization regulon repressor / proline dehydrogenase / delta 1-pyrroline-5-carboxylate dehydrogenase: BB934_14130.
2) (S)-1-Pyrroline-5-carboxylate <=> L-Glutamate 5-semialdehyde. L-Glutamate 5-semialdehyde <=> (S)-1-Pyrroline-5-carboxylate + H2O (R03314). Non-enzymatic.
3) L-Glutamate 5-semialdehyde <=> L-Glutamate. L-Glutamate 5-semialdehyde + NADP+ + H2O <=> L-Glutamate + NADPH + H+ (R13148, EC 1.2.1.88). Catalysed by RHH-type transcriptional regulator, proline utilization regulon repressor / proline dehydrogenase / delta 1-pyrroline-5-carboxylate dehydrogenase: BB934_14130.

## UDP-GlcA/GalA biosynthesis, UDP-Glc => UDP-GlcA => UDP-GalA (module M00999, complete in this genome)
1) UDP-glucose <=> UDP-glucuronate. UDP-glucose + H2O + 2 NAD+ <=> UDP-glucuronate + 2 NADH + 2 H+ (R00286, EC 1.1.1.22). Catalysed by UDPglucose 6-dehydrogenase: BB934_04920.
2) UDP-glucuronate <=> UDP-D-galacturonate (R01385, EC 5.1.3.6). Catalysed by UDP-glucuronate 4-epimerase: BB934_11865.

## UDP-Galf biosynthesis, UDP-Glc => UDP-Galf (module M01004, complete in this genome)
1) UDP-glucose <=> UDP-alpha-D-galactose (R00291, EC 5.1.3.2). Catalysed by UDP-glucose 4-epimerase: BB934_15900, BB934_16270, BB934_22045, BB934_27950.
2) UDP-alpha-D-galactose <=> UDP-alpha-D-galactofuranose (R00505, EC 5.4.99.9). Catalysed by UDP-galactopyranose mutase: BB934_14430.

## Reductive pentose phosphate cycle (Calvin cycle) (module M00165, partly present)
1) CO2 + D-Ribulose 1,5-bisphosphate <=> 3-Phospho-D-glycerate. Reaction R00024. No gene is listed for this step.
2) 3-Phospho-D-glycerate <=> 3-Phospho-D-glyceroyl phosphate. Reaction R01512 (BB934_08785), as in step 4 of module M00003.
3) 3-Phospho-D-glyceroyl phosphate <=> D-Glyceraldehyde 3-phosphate. Reaction R01061 (BB934_08780), as in step 5 of module M00003.
4) D-Glyceraldehyde 3-phosphate <=> Glycerone phosphate. Reaction R01015 (BB934_27280), as in step 6 of module M00003.
5) D-Glyceraldehyde 3-phosphate + Glycerone phosphate <=> D-Fructose 1,6-bisphosphate. Reaction R01068 (BB934_26330, BB934_08790), as in step 7 of module M00003.
6) D-Fructose 1,6-bisphosphate <=> D-Fructose 6-phosphate. Reaction R00762 (BB934_01240), as in step 8 of module M00003.
7) D-Fructose 6-phosphate + D-Glyceraldehyde 3-phosphate <=> D-Erythrose 4-phosphate + D-Xylulose 5-phosphate. Reaction R01067 (BB934_08775, BB934_30545, BB934_30550, BB934_30570), as in step 1 of module M00007.
8) D-Erythrose 4-phosphate + Glycerone phosphate <=> Sedoheptulose 1,7-bisphosphate. Sedoheptulose 1,7-bisphosphate <=> Glycerone phosphate + D-Erythrose 4-phosphate (R01829, EC 4.1.2.13). Catalysed by fructose-bisphosphate aldolase, class I: BB934_26330; fructose-bisphosphate aldolase, class II: BB934_08790.
9) From the product of step 7: D-Erythrose 4-phosphate + D-Fructose 6-phosphate <=> Sedoheptulose 7-phosphate + D-Glyceraldehyde 3-phosphate. Reaction R08575 (BB934_10695), as in step 2 of module M00007.
10) From the product of step 8: Sedoheptulose 1,7-bisphosphate <=> Sedoheptulose 7-phosphate. Sedoheptulose 1,7-bisphosphate + H2O <=> Sedoheptulose 7-phosphate + Orthophosphate (R01845, EC 3.1.3.11, 3.1.3.37). Catalysed by fructose-1,6-bisphosphatase II / sedoheptulose-1,7-bisphosphatase: BB934_01240.
11) Sedoheptulose 7-phosphate + D-Glyceraldehyde 3-phosphate <=> D-Ribose 5-phosphate + D-Xylulose 5-phosphate. Reaction R01641 (BB934_08775, BB934_30545, BB934_30550, BB934_30570), as in step 3 of module M00007.
12) D-Ribose 5-phosphate <=> D-Ribulose 5-phosphate. Reaction R01056 (BB934_04180, BB934_21905), as in step 5 of module M00007.
13) From the product of step 11: D-Xylulose 5-phosphate <=> D-Ribulose 5-phosphate. Reaction R01529 (BB934_20420), as in step 4 of module M00007.
14) D-Ribulose 5-phosphate <=> D-Ribulose 1,5-bisphosphate. Reaction R01523. No gene is listed for this step.

## Cobalamin biosynthesis, anaerobic, uroporphyrinogen III => sirohydrochlorin => cobyrinate a,c-diamide (module M00924, partly present)
1) Uroporphyrinogen III <=> Precorrin 2. 2 S-Adenosyl-L-methionine + Uroporphyrinogen III <=> 2 S-Adenosyl-L-homocysteine + Precorrin 2 (R03194, EC 2.1.1.107). Catalysed by uroporphyrin-III C-methyltransferase / precorrin-2 dehydrogenase / sirohydrochlorin ferrochelatase: BB934_25255; uroporphyrin-III C-methyltransferase: BB934_22965.
2) Precorrin 2 <=> Sirohydrochlorin. Precorrin 2 + NAD+ <=> Sirohydrochlorin + NADH + H+ (R03947, EC 1.3.1.76). Catalysed by uroporphyrin-III C-methyltransferase / precorrin-2 dehydrogenase / sirohydrochlorin ferrochelatase: BB934_25255.
3) Sirohydrochlorin <=> Cobalt-sirohydrochlorin. Reaction R05807. No gene is listed for this step.
4) Cobalt-sirohydrochlorin <=> Cobalt-factor III. Cobalt-sirohydrochlorin + S-Adenosyl-L-methionine <=> Cobalt-factor III + S-Adenosyl-L-homocysteine (R05808, EC 2.1.1.151). Catalysed by precorrin-2/cobalt-factor-2 C20-methyltransferase: BB934_23000.
5) Cobalt-factor III <=> Cobalt-precorrin 4. S-Adenosyl-L-methionine + Cobalt-factor III + Reduced acceptor <=> S-Adenosyl-L-homocysteine + Cobalt-precorrin 4 + Acceptor (R11580, EC 2.1.1.272). Catalysed by precorrin-3B C17-methyltransferase / cobalt-factor III methyltransferase: BB934_22995.
6) Cobalt-precorrin 4 <=> Cobalt-precorrin 5A. Cobalt-precorrin 4 + S-Adenosyl-L-methionine <=> Cobalt-precorrin 5A + S-Adenosyl-L-homocysteine (R05810, EC 2.1.1.271). Catalysed by precorrin-4/cobalt-precorrin-4 C11-methyltransferase: BB934_22975.
7) Cobalt-precorrin 5A <=> Cobalt-precorrin 5B. Cobalt-precorrin 5A + H2O <=> Cobalt-precorrin 5B + Acetaldehyde (R07772, EC 3.7.1.12). Catalysed by cobalt-precorrin 5A hydrolase: BB934_22980.
8) Cobalt-precorrin 5B <=> Cobalt-precorrin 6. Cobalt-precorrin 5B + S-Adenosyl-L-methionine <=> Cobalt-precorrin 6 + S-Adenosyl-L-homocysteine (R07773, EC 2.1.1.195). Catalysed by cobalt-precorrin-5B (C1)-methyltransferase: BB934_22970.
9) Cobalt-precorrin 6 <=> Cobalt-dihydro-precorrin 6. Cobalt-precorrin 6 + NADH + H+ <=> Cobalt-dihydro-precorrin 6 + NAD+ (R05812, EC 1.3.1.106). Catalysed by precorrin-6A/cobalt-precorrin-6A reductase: BB934_22990.
10) Cobalt-dihydro-precorrin 6 <=> Cobalt-precorrin 7. Cobalt-dihydro-precorrin 6 + S-Adenosyl-L-methionine <=> Cobalt-precorrin 7 + S-Adenosyl-L-homocysteine + CO2 (R07774, EC 2.1.1.196). Catalysed by precorrin-6B C5,15-methyltransferase / cobalt-precorrin-6B C5,C15-methyltransferase: BB934_22985.
11) Cobalt-precorrin 7 <=> Cobalt-precorrin 8. Cobalt-precorrin 7 + S-Adenosyl-L-methionine <=> Cobalt-precorrin 8 + S-Adenosyl-L-homocysteine (R07775, EC 2.1.1.289). Catalysed by precorrin-6B C5,15-methyltransferase / cobalt-precorrin-6B C5,C15-methyltransferase: BB934_22985.
12) Cobalt-precorrin 8 <=> Cobyrinate (R05814, EC 5.4.99.60). Catalysed by precorrin-8X/cobalt-precorrin-8 methylmutase: cobH (BB934_23005).
13) Cobyrinate <=> Cob(II)yrinate a,c diamide. Cobyrinate + 2 L-Glutamine + 2 ATP + 2 H2O <=> Cob(II)yrinate a,c diamide + 2 L-Glutamate + 2 ADP + 2 Orthophosphate (R05815, EC 6.3.5.11). Catalysed by cobyrinic acid a,c-diamide synthase: BB934_22960.

## Cobalamin biosynthesis, aerobic, uroporphyrinogen III => precorrin 2 => cobyrinate a,c-diamide (module M00925, partly present)
1) Uroporphyrinogen III <=> Precorrin 2. Reaction R03194 (BB934_25255, BB934_22965), as in step 1 of module M00924.
2) Precorrin 2 <=> Precorrin 3A. S-Adenosyl-L-methionine + Precorrin 2 <=> S-Adenosyl-L-homocysteine + Precorrin 3A + H+ (R03948, EC 2.1.1.130). Catalysed by precorrin-2/cobalt-factor-2 C20-methyltransferase: BB934_23000.
3) Precorrin 3A <=> Precorrin 3B. Precorrin 3A + Oxygen + NADH + H+ <=> Precorrin 3B + NAD+ + H2O (R05217, EC 1.14.13.83). Catalysed by precorrin-3B synthase: BB934_23010.
4) Precorrin 3B <=> Precorrin 4. S-Adenosyl-L-methionine + Precorrin 3B <=> S-Adenosyl-L-homocysteine + Precorrin 4 (R05180, EC 2.1.1.131). Catalysed by precorrin-3B C17-methyltransferase / cobalt-factor III methyltransferase: BB934_22995.
5) Precorrin 4 <=> Precorrin 5. S-Adenosyl-L-methionine + Precorrin 4 <=> S-Adenosyl-L-homocysteine + Precorrin 5 (R05181, EC 2.1.1.133). Catalysed by precorrin-4/cobalt-precorrin-4 C11-methyltransferase: BB934_22975.
6) Precorrin 5 <=> Precorrin 6X. Reaction R05219. No gene is listed for this step.
7) Precorrin 6X <=> Precorrin 6Y. Precorrin 6Y + NADP+ <=> Precorrin 6X + NADPH + H+ (R05150, EC 1.3.1.54). Catalysed by precorrin-6A/cobalt-precorrin-6A reductase: BB934_22990.
8) Precorrin 6Y <=> Precorrin 8X. 2 S-Adenosyl-L-methionine + Precorrin 6Y <=> 2 S-Adenosyl-L-homocysteine + Precorrin 8X + CO2 (R05149, EC 2.1.1.132). Catalysed by precorrin-6B C5,15-methyltransferase / cobalt-precorrin-6B C5,C15-methyltransferase: BB934_22985.
9) Precorrin 8X <=> Hydrogenobyrinate (R05177, EC 5.4.99.61). Catalysed by precorrin-8X/cobalt-precorrin-8 methylmutase: cobH.
10) Hydrogenobyrinate <=> Hydrogenobyrinate a,c diamide. Hydrogenobyrinate + 2 L-Glutamine + 2 ATP + 2 H2O <=> Hydrogenobyrinate a,c diamide + 2 Orthophosphate + 2 L-Glutamate + 2 ADP (R05224, EC 6.3.5.9). Catalysed by cobyrinic acid a,c-diamide synthase: BB934_22960.
11) Hydrogenobyrinate a,c diamide <=> Cob(II)yrinate a,c diamide. Hydrogenobyrinate a,c diamide + Cobalt ion + ATP + H2O <=> Cob(II)yrinate a,c diamide + Orthophosphate + ADP + H+ (R05227, EC 6.6.1.2). Catalysed by cobaltochelatase CobN: BB934_23015; cobaltochelatase CobS: BB934_14260; cobaltochelatase CobT: BB934_14265.

## KDO2-lipid A biosynthesis, Raetz pathway, LpxL-LpxM type (module M00060, partly present)
1) UDP-N-acetyl-alpha-D-glucosamine <=> UDP-3-O-(3-hydroxytetradecanoyl)-N-acetylglucosamine. (3R)-3-Hydroxytetradecanoyl-[acyl-carrier protein] + UDP-N-acetyl-alpha-D-glucosamine <=> Acyl-carrier protein + UDP-3-O-(3-hydroxytetradecanoyl)-N-acetylglucosamine (R04567, EC 2.3.1.129). Catalysed by UDP-N-acetylglucosamine acyltransferase: BB934_27205.
2) UDP-3-O-(3-hydroxytetradecanoyl)-N-acetylglucosamine <=> UDP-3-O-(3-hydroxytetradecanoyl)-D-glucosamine. UDP-3-O-(3-hydroxytetradecanoyl)-N-acetylglucosamine + H2O <=> UDP-3-O-(3-hydroxytetradecanoyl)-D-glucosamine + Acetate (R04587, EC 3.5.1.108). Catalysed by UDP-3-O-[3-hydroxymyristoyl] N-acetylglucosamine deacetylase: BB934_19105.
3) UDP-3-O-(3-hydroxytetradecanoyl)-D-glucosamine <=> UDP-2,3-bis(3-hydroxytetradecanoyl)glucosamine. UDP-3-O-(3-hydroxytetradecanoyl)-D-glucosamine + (3R)-3-Hydroxytetradecanoyl-[acyl-carrier protein] <=> UDP-2,3-bis(3-hydroxytetradecanoyl)glucosamine + Acyl-carrier protein (R04550, EC 2.3.1.191). Catalysed by UDP-3-O-[3-hydroxymyristoyl] glucosamine N-acyltransferase: BB934_27195.
4) UDP-2,3-bis(3-hydroxytetradecanoyl)glucosamine <=> Lipid X. UDP-2,3-bis(3-hydroxytetradecanoyl)glucosamine + H2O <=> UMP + Lipid X (R04549, EC 3.6.1.54). Catalysed by UDP-2,3-diacylglucosamine hydrolase: BB934_27210.
5) UDP-2,3-bis(3-hydroxytetradecanoyl)glucosamine + Lipid X <=> Lipid A disaccharide. UDP-2,3-bis(3-hydroxytetradecanoyl)glucosamine + Lipid X <=> UDP + Lipid A disaccharide (R04606, EC 2.4.1.182). Catalysed by lipid-A-disaccharide synthase: BB934_27215.
6) Lipid A disaccharide <=> 2,3,2'3'-Tetrakis(3-hydroxytetradecanoyl)-D-glucosaminyl-1,6-beta-D-glucosamine 1,4'-bisphosphate. ATP + Lipid A disaccharide <=> ADP + 2,3,2'3'-Tetrakis(3-hydroxytetradecanoyl)-D-glucosaminyl-1,6-beta-D-glucosamine 1,4'-bisphosphate (R04657, EC 2.7.1.130). Catalysed by tetraacyldisaccharide 4'-kinase: BB934_06610.
7) 2,3,2'3'-Tetrakis(3-hydroxytetradecanoyl)-D-glucosaminyl-1,6-beta-D-glucosamine 1,4'-bisphosphate <=> 3-Deoxy-D-manno-octulosonyl-lipid IV(A). 2,3,2'3'-Tetrakis(3-hydroxytetradecanoyl)-D-glucosaminyl-1,6-beta-D-glucosamine 1,4'-bisphosphate + CMP-3-deoxy-D-manno-octulosonate <=> 3-Deoxy-D-manno-octulosonyl-lipid IV(A) + CMP (R04658, EC 2.4.99.12). Catalysed by 3-deoxy-D-manno-octulosonic-acid transferase: BB934_06605.
8) 3-Deoxy-D-manno-octulosonyl-lipid IV(A) <=> KDO2-lipid IVA. 3-Deoxy-D-manno-octulosonyl-lipid IV(A) + CMP-3-deoxy-D-manno-octulosonate <=> KDO2-lipid IVA + CMP (R05074, EC 2.4.99.13). Catalysed by 3-deoxy-D-manno-octulosonic-acid transferase: BB934_06605.
9) KDO2-lipid IVA <=> Lauroyl-KDO2-lipid IV(A). Dodecanoyl-[acyl-carrier protein] + KDO2-lipid IVA <=> Lauroyl-KDO2-lipid IV(A) + Acyl-carrier protein (R05146, EC 2.3.1.241). Catalysed by Kdo2-lipid IVA lauroyltransferase/acyltransferase: BB934_13345.
10) Lauroyl-KDO2-lipid IV(A) <=> KDO2-lipid A. Reaction R05075. No gene is listed for this step.

## Glycolysis (Embden-Meyerhof pathway), glucose => pyruvate (module M00001, partly present)
1) alpha-D-Glucose <=> alpha-D-Glucose 6-phosphate. Reaction R01786 (BB934_15020), as in step 1 of module M00549.
2) alpha-D-Glucose 6-phosphate <=> D-Fructose 6-phosphate (R13199, EC 5.3.1.9). Catalysed by glucose-6-phosphate isomerase: BB934_06675.
3) D-Fructose 6-phosphate <=> D-Fructose 1,6-bisphosphate. Reaction R00756 or R05805. No gene is listed for this step.
4) D-Fructose 1,6-bisphosphate <=> Glycerone phosphate + D-Glyceraldehyde 3-phosphate. Reaction R01068 (BB934_26330, BB934_08790), as in step 7 of module M00003.
5) Glycerone phosphate <=> D-Glyceraldehyde 3-phosphate. Reaction R01015 (BB934_27280), as in step 6 of module M00003.
6) D-Glyceraldehyde 3-phosphate <=> 3-Phospho-D-glyceroyl phosphate. Reaction R01061 (BB934_08780), as in step 5 of module M00003.
7) 3-Phospho-D-glyceroyl phosphate <=> 3-Phospho-D-glycerate. Reaction R01512 (BB934_08785), as in step 4 of module M00003.
8) 3-Phospho-D-glycerate <=> 2-Phospho-D-glycerate. Reaction R01518 (BB934_17060, BB934_32415), as in step 3 of module M00003.
9) 2-Phospho-D-glycerate <=> Phosphoenolpyruvate. Reaction R00658 (BB934_27325), as in step 2 of module M00003.
10) Phosphoenolpyruvate <=> Pyruvate. ATP + Pyruvate <=> ADP + Phosphoenolpyruvate (R00200, EC 2.7.1.40). Catalysed by pyruvate kinase: BB934_09020.
